One subsystem of SRR9220742.asm1 (Gibbons-Lab/2021_microbiome_course_data), a genome-scale metabolic model of an organism or community that the file does not name: 26 reactions and 28 genes.
The model file names no subsystems; reactions are grouped by the subsystem or pathway that their identifiers have in BiGG, VMH, KEGG or MetaCyc, so a group may be only a fragment of its pathway.

- H2O + Salicin 6-phosphate <=> 2-(Hydroxymethyl)phenol + D-Glucose 6-phosphate in the cytosol. 6-phospho-beta-glucosidase (EC 3.2.1.86), encoded by k141_19_425. MetaNetX MNXR95104.
- D-Glucose 6-phosphate + H2O => D-Glucose + Phosphate in the cytosol. Glucose-6-phosphate phosphatase (EC 3.1.3.58, 3.1.3.9), encoded by k141_23_33 or k141_31_29. Rhea 16689, 16690; KEGG R00303; MetaNetX MNXR99912.
- ATP + D-Glucose => ADP + D-Glucose 6-phosphate + H+ in the cytosol. Hexokinase (D-glucose:ATP) (EC 2.7.1.1, 2.7.1.2), encoded by k141_14_25 or k141_16_3 or k141_31_153 or k141_31_29. Rhea 17825, 17826; KEGG R00299; MetaNetX MNXR100612.
- D-Glucose 6-phosphate <=> D-Fructose 6-phosphate in the cytosol. Glucose-6-phosphate isomerase (EC 5.3.1.9), encoded by k141_19_241. MetaNetX MNXR102535.
- Beta D glucose 6 phosphate <=> D-Fructose 6-phosphate in the cytosol. Glucose 6 phosphate isomerase (EC 5.3.1.9), encoded by k141_19_241. KEGG R03321; MetaNetX MNXR99910.
- Alpha-D-glucose 6 phosphate <=> D-Fructose 6-phosphate in the cytosol. Glucose-6-phosphateisomerase,glycosome, encoded by k141_19_241.
- Ethanol + NADP+ <=> Acetaldehyde + H+ + NADPH in the cytosol. Alcohol dehydrogenase (ethanol, NADP) (EC 1.1.1.1, 1.1.1.184, 1.1.1.2, 1.1.1.21, 1.1.1.71), encoded by k141_22_5 or k141_23_149 or k141_23_533. KEGG R00746; MetaNetX MNXR95726.
- D-Glycerate 2-phosphate <=> H2O + Phosphoenolpyruvate in the cytosol. Enolase (EC 4.2.1.11), encoded by k141_23_395. Rhea 10164, 10165; KEGG R00658; MetaNetX MNXR97932.
- ADP + H+ + Phosphoenolpyruvate => ATP + Pyruvate in the cytosol. Pyruvate kinase (EC 2.7.1.40), encoded by k141_23_361. Rhea 18157, 18158; KEGG R00200; MetaNetX MNXR103371.
- L-Lactate + NAD+ <=> H+ + NADH + Pyruvate in the cytosol. L-lactate dehydrogenase (EC 1.1.1.27), encoded by k141_19_490 or k141_31_175. Rhea 23444, 23445; KEGG R00703; MetaNetX MNXR101040.
- CoA + NAD+ + Pyruvate => Acetyl-CoA + CO2 + NADH in the cytosol. Pyruvate dehydrogenase (EC 1.2.1.51, 1.2.4.1, 1.8.1.4, 2.3.1.12), encoded by k141_31_16. Rhea 28042, 28043; KEGG R00209; MetaNetX MNXR102425.
- ATP + H2O + Pyruvate => AMP + 2 H+ + Phosphoenolpyruvate + Phosphate in the cytosol. Phosphoenolpyruvate synthase (EC 2.7.9.2), encoded by k141_19_307. Rhea 11364, 11365; KEGG R00199; MetaNetX MNXR103140.
- D-Fructose 1,6-bisphosphate <=> Dihydroxyacetone phosphate + Glyceraldehyde 3-phosphate in the cytosol. Fructose-bisphosphate aldolase (EC 4.1.2.13), encoded by k141_19_449. Rhea 14729, 14730; KEGG R01068; MetaNetX MNXR99459.
- Dihydroxyacetone phosphate <=> Glyceraldehyde 3-phosphate in the cytosol. Triose-phosphate isomerase (EC 5.3.1.1), encoded by k141_23_123 or k141_23_124. Rhea 18585, 18586; KEGG R01015; MetaNetX MNXR104918.
- Glyceraldehyde 3-phosphate + NAD+ + Phosphate <=> 3-Phospho-D-glyceroyl phosphate + H+ + NADH in the cytosol. Glyceraldehyde-3-phosphate dehydrogenase (EC 1.2.1.12, 1.2.1.59), encoded by k141_31_138. Rhea 10300, 10301; KEGG R01061; MetaNetX MNXR100040.
- 3-Phospho-D-glyceroyl phosphate + H+ + NADPH => Glyceraldehyde 3-phosphate + NADP+ + Phosphate in the cytosol. Glyceraldehyde-3-phosphate dehydrogenase (NAD(P)+) (phosphorylating) (EC 1.2.1.13, 1.2.1.59), encoded by k141_31_138. Rhea 10296, 10297; KEGG R01063; MetaNetX MNXR100041.
- 3-Phospho-D-glycerate + ATP <=> 3-Phospho-D-glyceroyl phosphate + ADP in the cytosol. Phosphoglycerate kinase (EC 2.7.2.3), encoded by k141_23_124. Rhea 14801, 14802; KEGG R01512; MetaNetX MNXR102538.
- D-Fructose 1,6-bisphosphate + H2O => D-Fructose 6-phosphate + Phosphate in the cytosol. Fructose-bisphosphatase (EC 3.1.3.11), encoded by k141_31_64. Rhea 11064, 11065; MetaNetX MNXR99465.
- D-Glucose 1-phosphate + H2O => D-Glucose + Phosphate in the cytosol. Glucose-1-phosphatase (EC 3.1.3.10), encoded by k141_23_238 or k141_23_33 or k141_31_64. Rhea 19933, 19934; KEGG R00304; MetaNetX MNXR99844.
- D-Glucose 1-phosphate + H2O => D-Glucose + Phosphate in the periplasm. Glucose-1-phosphatase (EC 3.1.3.10), encoded by k141_16_20. Rhea 19933, 19934; KEGG R00304; MetaNetX MNXR99844.
- Dihydrolipolprotein H2S2X + NAD+ => H+ + Lipoylprotein S2X + NADH in the cytosol. Glycine-cleavage complex (EC 1.8.1.4), encoded by k141_22_47 or k141_31_16. KEGG R03815; MetaNetX MNXR100069.
- ATP + D-Glucose 1-phosphate + H+ => ADPglucose + Diphosphate in the cytosol. Glucose-1-phosphate adenylyltransferase (EC 2.7.7.27), encoded by k141_23_304. Rhea 12120, 12121; KEGG R00948; MetaNetX MNXR100243.
- ATP + Alpha D-glucose => ADP + Alpha-D-glucose 6 phosphate + H+ in the cytosol. Glucokinase/hexokinase (glc-A), encoded by k141_16_3.
- D-Glycerate 2-phosphate <=> 3-Phospho-D-glycerate in the cytosol. Phosphoglycerate mutase (EC 5.4.2.1, 5.4.2.11, 5.4.2.12), encoded by k141_19_86. Rhea 15901, 15902; KEGG R01518; MetaNetX MNXR102547.
- Glycogen C6H10O5 => Branching glycogen in the cytosol. 1,4-alpha-glucan branching enzyme (glycogen -> bglycogen) (EC 2.4.1.18), encoded by k141_23_372. MetaNetX MNXR100155.
- Branching glycogen => Glycogen C6H10O5 in the cytosol. Glycogen debranching enzyme (bglycogen -> glycogen) (EC 2.4.1.18), encoded by k141_23_339. MetaNetX MNXR100155.

Subsystem: Glycolysis / Gluconeogenesis